Exchange in an organism or community that the file does not name
Subsystem of 130 (SBRG/bigg_models), a genome-scale metabolic model of an organism or community that the file does not name. It holds 53 reactions and 5 genes.

reaction | equation | compartment | EC | gene rule | PMID
O-acetyl-L-serine sulfhydrylase | Thiosulfate + O-Acetyl-L-serine => Acetate + S-Sulfo-L-cysteine | cytosol | 2.5.1.47 | EcDH1_1240 | -
GSHPO | 2 Reduced glutathione + Hydrogen peroxide => Oxidized glutathione + 2 H2O | cytosol | - | EcDH1_1932 | -
Agmatine/putrescine antiporter (periplasm) | Putrescine [cytosol] + Agmatine [periplasm] <=> Agmatine [cytosol] + Putrescine [periplasm] | several | - | EcDH1_3053 | -
Diguanylate cyclase | 2 GTP => 2 Diphosphate + cdigmp | cytosol | - | EcDH1_2131 or EcDH1_2132 | -
EX_fe(e) | Iron => fe_e | extracellular | - | - | -
Boundary reactions, extracellular, leaves the system: 4-Hydroxy-L-threonine; Trithionate; 4-Hydroxyphenylacetate; 4-Aminobenzoate; cis-Aconitate; Ferrioxamine-B; tricarballylate; Ferrioxamine-E-fe; Ferrioxamine-E; Phosphoenolpyruvate; 2-3-dihydroxybenzoylserine trimer; Tetrathionate; Salmochelin-S4; Oxaloacetate; Salmochelin-S2-Fe-III; L-Cystine; 2-3-dihydroxybenzoylserine trimer-Fe-III; 2-Deoxy-D-ribose; Ferrioxamine-B-fe; Salmochelin-S4-Fe-III; D-Glycerate-2-phosphate; Formamide; Membrane LPS mixture; Salmochelin-SX; 2-Aminoethylphosphonate; Isocitrate; O-antigen-x20-core-oligosaccharide-lipid-A; residual-atoms-of-reaction-DMBZIDSYN; Salmochelin-S2; N-Ribosylnicotinamide; Aminoimidazole-riboside; 1-deoxy-D-xylulose; 3-Phospho-D-glycerate; Ferrioxamine-G-fe; Undecaprenyl diphosphate galactose-rhamnose-mannose-abequose; D-Tagatose; Undecaprenyl diphosphate galactose-rhamnose-mannose-abequose-acetyl; L-gulonate; Ferrioxamine-G; Diacetyl; cellobiose; (R,R)-2,3-Butanediol; Ribitol; Benzoate; 1,3-Propanediol; D-Arabitol; KO-KDO-LIPID A.
Boundary reactions, extracellular, closed by default: Chitobiose.

Genes: EcDH1_1240, EcDH1_1932, EcDH1_3053, EcDH1_2131, EcDH1_2132